Cardiolipin Biosynthesis CL(20:2(11Z,14Z)/18:0/20:2(11Z,14Z)/20:5(5Z,8Z,11Z,14Z,17Z)) (SMP0238259)

Organism: Homo sapiens
Category: Metabolite Pathway / Metabolic

Summary:
Cardiolipin (CL) is an important component of the inner mitochondrial membrane where it constitutes about 20% of the total lipid composition. It is essential for the optimal function of numerous enzymes that are involved in mitochondrial energy metabolism (Wikipedia). Cardiolipin biosynthesis occurs mainly in the mitochondria, but there also exists an alternative synthesis route for CDP-diacylglycerol that takes place in the endoplasmic reticulum. This second route may supplement this pathway. All membrane-localized enzymes are coloured dark green in the image. First, dihydroxyacetone phosphate (or glycerone phosphate) from glycolysis is used by the cytosolic enzyme glycerol-3-phosphate dehydrogenase [NAD(+)] to synthesize sn-glycerol 3-phosphate. Second, the mitochondrial outer membrane enzyme glycerol-3-phosphate acyltransferase esterifies an acyl-group to the sn-1 position of sn-glycerol 3-phosphate to form 1-acyl-sn-glycerol 3-phosphate (lysophosphatidic acid or LPA). Third, the enzyme 1-acyl-sn-glycerol-3-phosphate acyltransferase converts LPA into phosphatidic acid (PA or 1,2-diacyl-sn-glycerol 3-phosphate) by esterifying an acyl-group to the sn-2 position of the glycerol backbone. PA is then transferred to the inner mitochondrial membrane to continue cardiolipin synthesis. Fourth, magnesium-dependent phosphatidate cytidylyltransferase catalyzes the conversion of PA into CDP-diacylglycerol. Fifth, CDP-diacylglycerol--glycerol-3-phosphate 3-phosphatidyltransferase synthesizes phosphatidylglycerophosphate (PGP). Sixth, phosphatidylglycerophosphatase and protein-tyrosine phosphatase dephosphorylates PGP to form phosphatidylglycerol (PG). Last, cardiolipin synthase catalyzes the synthesis of cardiolipin by transferring a phosphatidyl group from a second CDP-diacylglycerol to PG. It requires a divalent metal cation cofactor.

Proteins:
Glycerol-3-phosphate dehydrogenase [NAD(+)], cytoplasmic (GPD1, P21695); 1-Acyl-sn-glycerol-3-phosphate acyltransferase epsilon (AGPAT5, Q9NUQ2); Phosphatidate cytidylyltransferase 2 (CDS2, O95674); CDP-diacylglycerol--glycerol-3-phosphate 3-phosphatidyltransferase, mitochondrial (PGS1, Q32NB8); Phosphatidylglycerophosphatase and protein-tyrosine phosphatase 1 (PTPMT1, Q8WUK0); Cardiolipin synthase (CRLS1, Q9UJA2); Glycerol-3-phosphate acyltransferase

Genes in the diagram:
GPAM

Metabolites:
Coenzyme A; Cytidine monophosphate; Cytidine triphosphate; Dihydroxyacetone phosphate; Eicosadienoyl-CoA; Glycerol 3-phosphate; Hydrogen Ion; LysoPA(20:2(11Z,14Z)/0:0); NAD; NADH; PA(20:2(11Z,14Z)/18:0); PG(16:0/16:0); Phosphate; Pyrophosphate; Stearoyl-CoA; Water

Reactions among these elements:
1. Dihydroxyacetone phosphate + NADH => Glycerol 3-phosphate + NAD; catalyst: Glycerol-3-phosphate dehydrogenase [NAD(+)], cytoplasmic (GPD1)
2. Eicosadienoyl-CoA + Glycerol 3-phosphate => Coenzyme A + LysoPA(20:2(11Z,14Z)/0:0); catalyst: Glycerol-3-phosphate acyltransferase (GPAM)

References:
PMID 16678169, PMID 21173190, PMID 22409430, PMID 16460752, PMID 24549054, PMID 7772607, PMID 14702039, PMID 17974005